One subsystem of 167 (SBRG/bigg_models), a genome-scale metabolic model of an organism or community that the file does not name: 333 reactions and 244 genes (part 1 of 2).

- 1,2-Diacyl-sn-glycerol (didodecanoyl, n-C12:0) [periplasm] -> 1,2-Diacyl-sn-glycerol (didodecanoyl, n-C12:0) [cytosol]. 1,2 diacylglycerol transport via flipping (periplasm to cytoplasm, n-C12:0), no gene assigned.
- 1,2-Diacyl-sn-glycerol (ditetradecanoyl, n-C14:0) [periplasm] -> 1,2-Diacyl-sn-glycerol (ditetradecanoyl, n-C14:0) [cytosol]. 1,2 diacylglycerol transport via flipping (periplasm to cytoplasm, n-C14:0), no gene assigned.
- 1,2-Diacyl-sn-glycerol (ditetradec-7-enoyl, n-C14:1) [periplasm] -> 1,2-Diacyl-sn-glycerol (ditetradec-7-enoyl, n-C14:1) [cytosol]. 1,2 diacylglycerol transport via flipping (periplasm to cytoplasm, n-C14:1), no gene assigned.
- 1,2-Diacyl-sn-glycerol (dihexadecanoyl, n-C16:0) [periplasm] -> 1,2-Diacyl-sn-glycerol (dihexadecanoyl, n-C16:0) [cytosol]. 1,2 diacylglycerol transport via flipping (periplasm to cytoplasm, n-C16:0), no gene assigned.
- 1,2-Diacyl-sn-glycerol (dihexadec-9-enoyl, n-C16:1) [periplasm] -> 1,2-Diacyl-sn-glycerol (dihexadec-9-enoyl, n-C16:1) [cytosol]. 1,2 diacylglycerol transport via flipping (periplasm to cytoplasm, n-C16:1), no gene assigned.
- 1,2-Diacyl-sn-glycerol (dioctadecanoyl, n-C18:0) [periplasm] -> 1,2-Diacyl-sn-glycerol (dioctadecanoyl, n-C18:0) [cytosol]. 1,2 diacylglycerol transport via flipping (periplasm to cytoplasm, n-C18:0), no gene assigned.
- 1,2-Diacyl-sn-glycerol (dioctadec-11-enoyl, n-C18:1) [periplasm] -> 1,2-Diacyl-sn-glycerol (dioctadec-11-enoyl, n-C18:1) [cytosol]. 1,2 diacylglycerol transport via flipping (periplasm to cytoplasm, n-C18:1), no gene assigned.
- (R)-Propane-1,2-diol [periplasm] <-> (R)-Propane-1,2-diol [cytosol]. (R)-Propane-1,2-diol facilitated transport (periplasm), no gene assigned.
- (S)-Propane-1,2-diol [periplasm] <-> (S)-Propane-1,2-diol [cytosol]. (S)-Propane-1,2-diol facilitated transport (periplasm), no gene assigned.
- H2O [cytosol] + 1,4-alpha-D-glucan [periplasm] + ATP [cytosol] -> Phosphate [cytosol] + 1,4-alpha-D-glucan [cytosol] + ADP [cytosol] + H+ [cytosol]. 1,4-alpha-D-glucan transport via ABC system (periplasm), encoded by UMNK88_4888 and UMNK88_4887 and UMNK88_4886 and UMNK88_4889.
- H+ [periplasm] + 2,3-diaminopropionate [periplasm] -> H+ [cytosol] + 2,3-diaminopropionate [cytosol]. 2,3-diaminopropionate transport in via proton symport, no gene assigned.
- 2-dodecanoyl-sn-glycerol 3-phosphate [periplasm] -> 2-dodecanoyl-sn-glycerol 3-phosphate [cytosol]. 2-Acyl-sn-glycero-3-phosphatidate (n-C12:0) transporter via facilitated diffusion (periplasm), encoded by UMNK88_3520.
- 2-tetradecanoyl-sn-glycerol 3-phosphate [periplasm] -> 2-tetradecanoyl-sn-glycerol 3-phosphate [cytosol]. 2-Acyl-sn-glycero-3-phosphatidate (n-C14:0) transporter via facilitated diffusion (periplasm), encoded by UMNK88_3520.
- 2-tetradec-7-enoyl-sn-glycerol 3-phosphate [periplasm] -> 2-tetradec-7-enoyl-sn-glycerol 3-phosphate [cytosol]. 2-Acyl-sn-glycero-3-phosphatidate (n-C14:1) transporter via facilitated diffusion (periplasm), encoded by UMNK88_3520.
- 2-hexadecanoyl-sn-glycerol 3-phosphate [periplasm] -> 2-hexadecanoyl-sn-glycerol 3-phosphate [cytosol]. 2-Acyl-sn-glycero-3-phosphatidate (n-C16:0) transporter via facilitated diffusion (periplasm), encoded by UMNK88_3520.
- 2-hexadec-9-enoyl-sn-glycerol 3-phosphate [periplasm] -> 2-hexadec-9-enoyl-sn-glycerol 3-phosphate [cytosol]. 2-Acyl-sn-glycero-3-phosphatidate (n-C16:1) transporter via facilitated diffusion (periplasm), encoded by UMNK88_3520.
- 2-octadecanoyl-sn-glycerol 3-phosphate [periplasm] -> 2-octadecanoyl-sn-glycerol 3-phosphate [cytosol]. 2-Acyl-sn-glycero-3-phosphatidate (n-C18:0) transporter via facilitated diffusion (periplasm), encoded by UMNK88_3520.
- 2-octadec-11-enoyl-sn-glycerol 3-phosphate [periplasm] -> 2-octadec-11-enoyl-sn-glycerol 3-phosphate [cytosol]. 2-Acyl-sn-glycero-3-phosphatidate (n-C18:1) transporter via facilitated diffusion (periplasm), encoded by UMNK88_3520.
- 2-Acyl-sn-glycero-3-phosphoethanolamine (n-C12:0) [periplasm] -> 2-Acyl-sn-glycero-3-phosphoethanolamine (n-C12:0) [cytosol]. 2-Acyl-sn-glycero-3-phosphoethanolamine (n-C12:0) transporter via facilitated diffusion (periplasm), encoded by UMNK88_3520.
- 2-Acyl-sn-glycero-3-phosphoethanolamine (n-C14:0) [periplasm] -> 2-Acyl-sn-glycero-3-phosphoethanolamine (n-C14:0) [cytosol]. 2-Acyl-sn-glycero-3-phosphoethanolamine (n-C14:0) transporter via facilitated diffusion (periplasm), encoded by UMNK88_3520.
- 2-Acyl-sn-glycero-3-phosphoethanolamine (n-C14:1) [periplasm] -> 2-Acyl-sn-glycero-3-phosphoethanolamine (n-C14:1) [cytosol]. 2-Acyl-sn-glycero-3-phosphoethanolamine (n-C14:1) transporter via facilitated diffusion (periplasm), encoded by UMNK88_3520.
- 2-Acyl-sn-glycero-3-phosphoethanolamine (n-C16:0) [periplasm] -> 2-Acyl-sn-glycero-3-phosphoethanolamine (n-C16:0) [cytosol]. 2-Acyl-sn-glycero-3-phosphoethanolamine (n-C16:0) transporter via facilitated diffusion (periplasm), encoded by UMNK88_3520.
- 2-Acyl-sn-glycero-3-phosphoethanolamine (n-C16:1) [periplasm] -> 2-Acyl-sn-glycero-3-phosphoethanolamine (n-C16:1) [cytosol]. 2-Acyl-sn-glycero-3-phosphoethanolamine (n-C16:1) transporter via facilitated diffusion (periplasm), encoded by UMNK88_3520.
- 2-Acyl-sn-glycero-3-phosphoethanolamine (n-C18:0) [periplasm] -> 2-Acyl-sn-glycero-3-phosphoethanolamine (n-C18:0) [cytosol]. 2-Acyl-sn-glycero-3-phosphoethanolamine (n-C18:0) transporter via facilitated diffusion (periplasm), encoded by UMNK88_3520.
- 2-Acyl-sn-glycero-3-phosphoethanolamine (n-C18:1) [periplasm] -> 2-Acyl-sn-glycero-3-phosphoethanolamine (n-C18:1) [cytosol]. 2-Acyl-sn-glycero-3-phosphoethanolamine (n-C18:1) transporter via facilitated diffusion (periplasm), encoded by UMNK88_3520.
- 2-Acyl-sn-glycero-3-phosphoglycerol (n-C12:0) [periplasm] -> 2-Acyl-sn-glycero-3-phosphoglycerol (n-C12:0) [cytosol]. 2-Acyl-sn-glycero-3-phosphoglycerol (n-C12:0) transporter via facilitated diffusion (periplasm), encoded by UMNK88_3520.
- 2-Acyl-sn-glycero-3-phosphoglycerol (n-C14:0) [periplasm] -> 2-Acyl-sn-glycero-3-phosphoglycerol (n-C14:0) [cytosol]. 2-Acyl-sn-glycero-3-phosphoglycerol (n-C14:0) transporter via facilitated diffusion (periplasm), encoded by UMNK88_3520.
- 2-Acyl-sn-glycero-3-phosphoglycerol (n-C14:1) [periplasm] -> 2-Acyl-sn-glycero-3-phosphoglycerol (n-C14:1) [cytosol]. 2-Acyl-sn-glycero-3-phosphoglycerol (n-C14:1) transporter via facilitated diffusion (periplasm), encoded by UMNK88_3520.
- 2-Acyl-sn-glycero-3-phosphoglycerol (n-C16:0) [periplasm] -> 2-Acyl-sn-glycero-3-phosphoglycerol (n-C16:0) [cytosol]. 2-Acyl-sn-glycero-3-phosphoglycerol (n-C16:0) transporter via facilitated diffusion (periplasm), encoded by UMNK88_3520.
- 2-Acyl-sn-glycero-3-phosphoglycerol (n-C16:1) [periplasm] -> 2-Acyl-sn-glycero-3-phosphoglycerol (n-C16:1) [cytosol]. 2-Acyl-sn-glycero-3-phosphoglycerol (n-C16:1) transporter via facilitated diffusion (periplasm), encoded by UMNK88_3520.
- 2-Acyl-sn-glycero-3-phosphoglycerol (n-C18:0) [periplasm] -> 2-Acyl-sn-glycero-3-phosphoglycerol (n-C18:0) [cytosol]. 2-Acyl-sn-glycero-3-phosphoglycerol (n-C18:0) transporter via facilitated diffusion (periplasm), encoded by UMNK88_3520.
- 2-Acyl-sn-glycero-3-phosphoglycerol (n-C18:1) [periplasm] -> 2-Acyl-sn-glycero-3-phosphoglycerol (n-C18:1) [cytosol]. 2-Acyl-sn-glycero-3-phosphoglycerol (n-C18:1) transporter via facilitated diffusion (periplasm), encoded by UMNK88_3520.
- H+ [cytosol] + 3-Hydroxypropanoate [cytosol] -> H+ [periplasm] + 3-Hydroxypropanoate [periplasm]. 3-hydroxypropionate transport via proton symport (periplasm), no gene assigned.
- H+ [cytosol] + 5-Methylthio-D-ribose [cytosol] -> H+ [periplasm] + 5-Methylthio-D-ribose [periplasm]. 5-Methylthio-D-ribose transport via proton symport (periplasm), no gene assigned.
- H+ [periplasm] + Acetoacetate [periplasm] <-> H+ [cytosol] + Acetoacetate [cytosol]. Acetoacetate transport via proton symport  (periplasm), encoded by UMNK88_2772.
- Acetaldehyde [periplasm] <-> Acetaldehyde [cytosol]. Acetaldehyde reversible transport (periplasm), spontaneous (no gene).
- Phosphoenolpyruvate [cytosol] + N-Acetyl-D-glucosamine [periplasm] -> N-Acetyl-D-glucosamine 6-phosphate [cytosol] + Pyruvate [cytosol]. N-Acetyl-D-glucosamine transport via PEP:Pyr PTS  (periplasm), encoded by (UMNK88_3019 and UMNK88_1371 and UMNK88_3017 and UMNK88_3018) or (UMNK88_715 and UMNK88_3017 and UMNK88_3018).
- H+ [periplasm] + Pyruvate [periplasm] <-> Pyruvate [cytosol] + H+ [cytosol]. Pyruvate reversible transport via proton symport (periplasm), no gene assigned.
- Phosphoenolpyruvate [cytosol] + N-Acetyl-D-mannosamine [periplasm] -> N-Acetyl-D-mannosamine 6-phosphate [cytosol] + Pyruvate [cytosol]. N-acetyl-D-mannosamine transport via PTS  (periplasm), encoded by UMNK88_2287 and UMNK88_2288 and UMNK88_2289 and UMNK88_3017 and UMNK88_3018.
- N-Acetylmuramate [periplasm] + Phosphoenolpyruvate [cytosol] -> N-acetylmuramate 6-phosphate [cytosol] + Pyruvate [cytosol]. N-acetylmuramate transport via PEP:Pyr PTS (periplasm), encoded by UMNK88_3019 and UMNK88_3032 and UMNK88_3017 and UMNK88_3018.
- N-Acetylneuraminate [periplasm] + H+ [periplasm] -> N-Acetylneuraminate [cytosol] + H+ [cytosol]. N-acetylneuraminate proton symport (periplasm), encoded by UMNK88_3985.
- O-Acetyl-L-serine [cytosol] -> O-Acetyl-L-serine [periplasm]. O-Acetyl-L-serine export via facilitated transport, encoded by UMNK88_3231 or UMNK88_1960.
- H+ [periplasm] + Acetate [periplasm] <-> Acetate [cytosol] + H+ [cytosol]. Acetate reversible transport via proton symport (periplasm), no gene assigned.
- Acetate [periplasm] + Sodium [periplasm] -> Acetate [cytosol] + Sodium [cytosol]. Na+/Acetate symport (periplasm), encoded by UMNK88_4927.
- Adenine [periplasm] + H+ [periplasm] <-> H+ [cytosol] + Adenine [cytosol]. Adenine transport via proton symport (reversible) (periplasm), encoded by UMNK88_4459 or UMNK88_4473.
- H+ [periplasm] + Adenosine [periplasm] -> Adenosine [cytosol] + H+ [cytosol]. Adenosine transport in via proton symport (periplasm), encoded by UMNK88_3663 or UMNK88_2992.
- Adenosine [periplasm] + H+ [periplasm] <-> H+ [cytosol] + Adenosine [cytosol]. ADNt2rpp, encoded by UMNK88_3007.
- ATP [cytosol] + H2O [cytosol] + Adenosylcobalamin [periplasm] -> Phosphate [cytosol] + ADP [cytosol] + H+ [cytosol] + Adenosylcobalamin [cytosol]. Adenosylcobalamin transport via ABC system (periplasm), encoded by UMNK88_2174 and UMNK88_2172 and UMNK88_162.
- H+ [periplasm] + 2-Oxoglutarate [periplasm] <-> H+ [cytosol] + 2-Oxoglutarate [cytosol]. 2-oxoglutarate reversible transport via symport (periplasm), encoded by UMNK88_3239.
- H2O [cytosol] + D-Alanyl-D-alanine [periplasm] + ATP [cytosol] -> H+ [cytosol] + Phosphate [cytosol] + D-Alanyl-D-alanine [cytosol] + ADP [cytosol]. D-alanyl-D-alanine (DalaDala) transport via ABC system (periplasm), encoded by (UMNK88_1892 and UMNK88_1891 and UMNK88_1890 and UMNK88_1889 and UMNK88_1888) or (UMNK88_4326 and UMNK88_4324 and UMNK88_4323 and UMNK88_4322 and UMNK88_4321).
- ATP [cytosol] + H2O [cytosol] + L-Alanine [periplasm] -> H+ [cytosol] + Phosphate [cytosol] + L-Alanine [cytosol] + ADP [cytosol]. L-alanine transport via ABC system (periplasm), encoded by UMNK88_4223 and UMNK88_4224 and UMNK88_4226 and UMNK88_4230 and UMNK88_4225.
- L-Alanine [periplasm] + H+ [periplasm] <-> H+ [cytosol] + L-Alanine [cytosol]. ALAt2rpp, no gene assigned.
- H+ [periplasm] + L-Alanine [periplasm] -> L-Alanine [cytosol] + H+ [cytosol]. L-alanine transport in via proton symport (periplasm), encoded by UMNK88_5155.
- Sodium [periplasm] + L-Alanine [periplasm] -> Sodium [cytosol] + L-Alanine [cytosol]. L-alanine transport in via sodium symport (periplasm), encoded by UMNK88_6.
- H+ [periplasm] + Allantoin [periplasm] <-> Allantoin [cytosol] + H+ [cytosol]. Allantoin transport in via proton symport (periplasm), encoded by UMNK88_561.
- H2O [cytosol] + D-Allose [periplasm] + ATP [cytosol] -> Phosphate [cytosol] + H+ [cytosol] + D-Allose [cytosol] + ADP [cytosol]. D-allose transport via ABC system (periplasm), encoded by UMNK88_4952 and UMNK88_4953 and UMNK88_4951.
- H2O [cytosol] + Aerobactin [periplasm] + ATP [cytosol] -> H+ [cytosol] + Phosphate [cytosol] + Aerobactin [cytosol] + ADP [cytosol]. Aerobactin transport via ABC system (periplasm), encoded by UMNK88_157 and UMNK88_155 and UMNK88_156.
- Phosphoenolpyruvate [cytosol] + Arbutin [periplasm] -> Pyruvate [cytosol] + Arbutin 6-phosphate [cytosol]. Arbutin transport via PEP:Pyr PTS (periplasm), encoded by (bglF and UMNK88_3017 and UMNK88_3018) or (UMNK88_3388 and UMNK88_3017 and UMNK88_3018).
- Phosphoenolpyruvate [cytosol] + L-Ascorbate [periplasm] -> Pyruvate [cytosol] + L-ascorbate-6-phosphate [cytosol]. L-ascorbate transport via PEP:Pyr PTS (periplasm), encoded by UMNK88_3017 and UMNK88_3018 and UMNK88_5142 and UMNK88_5141 and UMNK88_5140.
- H2O [cytosol] + L-Asparagine [periplasm] + ATP [cytosol] -> ADP [cytosol] + H+ [cytosol] + Phosphate [cytosol] + L-Asparagine [cytosol]. L-asparagine transport via ABC system (periplasm), no gene assigned.
- H+ [periplasm] + L-Asparagine [periplasm] <-> L-Asparagine [cytosol] + H+ [cytosol]. L-asparagine reversible transport via proton symport (periplasm), encoded by UMNK88_1857.
- H2O [cytosol] + arsenite [cytosol] + ATP [cytosol] -> H+ [cytosol] + ADP [cytosol] + Phosphate [cytosol] + arsenite [periplasm]. Arsenite efflux via ATP hydrolysis (periplasm) (EC 3.6.3.16), encoded by UMNK88_4279.
- H2O [cytosol] + ATP [cytosol] + L-Aspartate [periplasm] -> Phosphate [cytosol] + ADP [cytosol] + L-Aspartate [cytosol] + H+ [cytosol]. L-aspartate transport via ABC system (periplasm) (EC 3.6.3.21), encoded by UMNK88_692 and UMNK88_691 and UMNK88_690 and UMNK88_689.
- H+ [periplasm] + L-Aspartate [periplasm] <-> L-Aspartate [cytosol] + H+ [cytosol]. ASPt2rpp, no gene assigned.
- 2 H+ [periplasm] + L-Aspartate [periplasm] -> L-Aspartate [cytosol] + 2 H+ [cytosol]. Aspartate transport via proton symport (2 H) (periplasm), encoded by UMNK88_4307.
- 3 H+ [periplasm] + L-Aspartate [periplasm] -> L-Aspartate [cytosol] + 3 H+ [cytosol]. L-asparate transport via proton symport (3 H) (periplasm), encoded by UMNK88_5076 or UMNK88_4987.
- H+ [periplasm] + L-Aspartate [periplasm] -> H+ [cytosol] + L-Aspartate [cytosol]. L-aspartate transport in via proton symport (periplasm), encoded by UMNK88_4939.
- H+ [periplasm] + beta-Alanine [periplasm] -> beta-Alanine [cytosol] + H+ [cytosol]. Beta-alanine transport in via proton symport (periplasm), encoded by UMNK88_5155.
- H+ [periplasm] + Biotin [periplasm] -> H+ [cytosol] + Biotin [cytosol]. Biotin transport via proton symport (periplasm), no gene assigned.
- H2O [cytosol] + butanesulfonate [periplasm] + ATP [cytosol] -> H+ [cytosol] + Phosphate [cytosol] + butanesulfonate [cytosol] + ADP [cytosol]. Butanesulfonate transport via ABC system (periplasm), encoded by (UMNK88_1091 and UMNK88_1088 and UMNK88_1089) or (UMNK88_415 and UMNK88_416 and UMNK88_417).
- Butyrate (n-C4:0) [periplasm] + H+ [periplasm] <-> Butyrate (n-C4:0) [cytosol] + H+ [cytosol]. Butyrate transport via proton symport, reversible (periplasm), encoded by UMNK88_2772.
- ATP [cytosol] + H2O [cytosol] + Cobinamide [periplasm] -> H+ [cytosol] + Phosphate [cytosol] + ADP [cytosol] + Cobinamide [cytosol]. Cobinamide transport via ABC system (uptake, periplasm) (EC 3.6.3.33), encoded by UMNK88_2174 and UMNK88_2172 and UMNK88_162.
- H2O [cytosol] + Cob(I)alamin [periplasm] + ATP [cytosol] -> H+ [cytosol] + ADP [cytosol] + Phosphate [cytosol] + Cob(I)alamin [cytosol]. Cob(1)alamin transport via ABC system (periplasm) (EC 3.6.3.33), encoded by UMNK88_2174 and UMNK88_2172 and UMNK88_162.
- H2O [cytosol] + Cys-Gly [periplasm] + ATP [cytosol] -> ADP [cytosol] + H+ [cytosol] + Phosphate [cytosol] + Cys-Gly [cytosol]. L-Cysteinylglycine (Cys-Gly) transport via ABC system (periplasm), encoded by UMNK88_4326 and UMNK88_4324 and UMNK88_4323 and UMNK88_4322 and UMNK88_4321.
- Choline [periplasm] + H2O [cytosol] + ATP [cytosol] -> Phosphate [cytosol] + H+ [cytosol] + Choline [cytosol] + ADP [cytosol]. Choline transport via ABC system (periplasm), encoded by UMNK88_2671 and UMNK88_2672 and UMNK88_2673 and UMNK88_2674.
- H+ [periplasm] + Choline [periplasm] -> H+ [cytosol] + Choline [cytosol]. Choline transport via proton symport (periplasm), encoded by UMNK88_361 or yeaV.
- Phosphoenolpyruvate [cytosol] + N,N'-diacetylchitobiose [periplasm] -> diacetylchitobiose-6-phosphate [cytosol] + Pyruvate [cytosol]. Chitobiose transport via PEP:Pyr PTS (periplasm), encoded by UMNK88_3018.
- CO2 [periplasm] <-> CO2 [cytosol]. CO2 transporter via diffusion (periplasm), spontaneous (no gene).
- H2O [cytosol] + coprogen [periplasm] + ATP [cytosol] -> Phosphate [cytosol] + ADP [cytosol] + coprogen [cytosol] + H+ [cytosol]. Coprogen transport via ABC system (periplasm), encoded by UMNK88_157 and UMNK88_155 and UMNK88_156.
- H2O [cytosol] + L-Carnitine [periplasm] + ATP [cytosol] -> L-Carnitine [cytosol] + ADP [cytosol] + Phosphate [cytosol] + H+ [cytosol]. L-carnitine transport via ABC system (periplasm), encoded by UMNK88_3346 and UMNK88_3347 and UMNK88_3348.
- L-Carnitine [periplasm] + H+ [periplasm] <-> L-Carnitine [cytosol] + H+ [cytosol]. L-carnitine outward transport (H+ antiport), encoded by UMNK88_4975.
- gamma-butyrobetaine [cytosol] + L-Carnitine [periplasm] -> L-Carnitine [cytosol] + gamma-butyrobetaine [periplasm]. Carnitine/butyrobetaine antiporter (periplasm), encoded by UMNK88_40.
- H+ [periplasm] + Cytosine [periplasm] -> H+ [cytosol] + Cytosine [cytosol]. Cytosine transport in via proton symport (periplasm), encoded by UMNK88_385.
- H2O [cytosol] + ATP [cytosol] + crotonobetaine [periplasm] -> Phosphate [cytosol] + ADP [cytosol] + H+ [cytosol] + crotonobetaine [cytosol]. Crotonobetaine transport via ABC system (periplasm), encoded by UMNK88_3346 and UMNK88_3347 and UMNK88_3348.
- H+ [periplasm] + crotonobetaine [periplasm] <-> H+ [cytosol] + crotonobetaine [cytosol]. Cronobetaine outward transport (H+ antiport), encoded by UMNK88_4975.
- H+ [periplasm] + Cyanate [periplasm] -> H+ [cytosol] + Cyanate [cytosol]. Cyanate transport via proton symport (periplasm), encoded by UMNK88_390.
- H2O [cytosol] + D-Cysteine [periplasm] + ATP [cytosol] -> H+ [cytosol] + Phosphate [cytosol] + D-Cysteine [cytosol] + ADP [cytosol]. D-cysteine uptake via ABC system (periplasm), no gene assigned.
- H+ [periplasm] + Cytidine [periplasm] -> H+ [cytosol] + Cytidine [cytosol]. Cytidine transport in via proton symport (periplasm), encoded by UMNK88_2992 or UMNK88_3663.
- Cytidine [periplasm] + H+ [periplasm] <-> H+ [cytosol] + Cytidine [cytosol]. CYTDt2rpp, encoded by UMNK88_3007.
- D-Lactate [periplasm] + H+ [periplasm] <-> H+ [cytosol] + D-Lactate [cytosol]. D-LACt2pp, encoded by UMNK88_3724.
- H+ [periplasm] + Deoxyadenosine [periplasm] -> Deoxyadenosine [cytosol] + H+ [cytosol]. Deoxyadenosine transport in via proton symport (periplasm), encoded by UMNK88_3663 or UMNK88_2992.
- H+ [periplasm] + D-Alanine [periplasm] -> D-Alanine [cytosol] + H+ [cytosol]. D-alanine transport in via proton symport (periplasm), encoded by UMNK88_5155.
- H2O [cytosol] + meso-2,6-Diaminoheptanedioate [periplasm] + ATP [cytosol] -> H+ [cytosol] + Phosphate [cytosol] + meso-2,6-Diaminoheptanedioate [cytosol] + ADP [cytosol]. M-diaminopimelic acid ABC transport (periplasm), no gene assigned.
- H+ [periplasm] + Deoxycytidine [periplasm] -> H+ [cytosol] + Deoxycytidine [cytosol]. Deoxycytidine transport in via proton symport (periplasm), encoded by UMNK88_2992 or UMNK88_3663.
- 2-Dehydro-3-deoxy-D-gluconate [periplasm] + H+ [periplasm] <-> H+ [cytosol] + 2-Dehydro-3-deoxy-D-gluconate [cytosol]. 2-dehydro-3-deoxy-D-gluconate transport via proton symport, reversible (periplasm), encoded by UMNK88_4747.
- H+ [periplasm] + Deoxyguanosine [periplasm] -> H+ [cytosol] + Deoxyguanosine [cytosol]. Deoxyguanosine transport in via proton symport (periplasm), encoded by UMNK88_3663.
- Dihydroxyacetone [periplasm] <-> Dihydroxyacetone [cytosol]. Dihydroxyacetone transport via facilitated diffusion (periplasm), no gene assigned.
- H+ [periplasm] + Deoxyinosine [periplasm] -> Deoxyinosine [cytosol] + H+ [cytosol]. Deoxyinosine transport in via proton symport (periplasm), encoded by UMNK88_3663.
- Dimethyl sulfoxide [periplasm] <-> Dimethyl sulfoxide [cytosol]. Dimethyl sulfoxide transport via diffusion (periplasm), spontaneous (no gene).
- H+ [periplasm] + D-Serine [periplasm] -> H+ [cytosol] + D-Serine [cytosol]. D-serine transport in via proton symport (periplasm), encoded by UMNK88_5155.
- H+ [periplasm] + Deoxyuridine [periplasm] -> H+ [cytosol] + Deoxyuridine [cytosol]. Deoxyuridine transport in via proton symport (periplasm), encoded by UMNK88_3663 or UMNK88_2992.
- H+ [periplasm] + Ethanolamine [periplasm] -> Ethanolamine [cytosol] + H+ [cytosol]. Ethanolamine transport in via proton symport, no gene assigned.
- ATP [cytosol] + H2O [cytosol] + ethanesulfonate [periplasm] -> Phosphate [cytosol] + ADP [cytosol] + H+ [cytosol] + ethanesulfonate [cytosol]. Ethanesulfonate transport via ABC system (periplasm), encoded by UMNK88_1091 and UMNK88_1088 and UMNK88_1089.
- Ethanol [periplasm] <-> Ethanol [cytosol]. Ethanol reversible transport via diffusion (periplasm), spontaneous (no gene).
- 2 Phosphate [cytosol] + D-Fructose 6-phosphate [periplasm] -> 2 Phosphate [periplasm] + D-Fructose 6-phosphate [cytosol]. Fructose-6-phosphate transport via phosphate antiport (periplasm), encoded by UMNK88_4475.
- Formaldehyde [periplasm] <-> Formaldehyde [cytosol]. Formaldehyde transport via diffusion (periplasm), spontaneous (no gene).
- H+ [periplasm] + D-Galactose [periplasm] -> H+ [cytosol] + D-Galactose [cytosol]. D-galactose transport in via proton symport (periplasm), encoded by UMNK88_3639.
- H+ [periplasm] + Enterochelin [cytosol] -> H+ [cytosol] + Enterochelin [periplasm]. Enterochelin transport (secretion), encoded by UMNK88_624.
- H+ [periplasm] + fructoselysine [periplasm] -> fructoselysine [cytosol] + H+ [cytosol]. Fructoselysine transport via proton symport (periplasm), encoded by UMNK88_4136.
- D-Fructuronate [periplasm] + H+ [periplasm] <-> H+ [cytosol] + D-Fructuronate [cytosol]. D-fructuronate transport via proton symport, reversible (periplasm), encoded by UMNK88_5241.
- Phosphoenolpyruvate [cytosol] + D-Fructose [periplasm] -> D-Fructose 6-phosphate [cytosol] + Pyruvate [cytosol]. Fructose transport via PEP:Pyr PTS (f6p generating) (periplasm), encoded by UMNK88_2287 and UMNK88_2288 and UMNK88_2289 and UMNK88_3017 and UMNK88_3018.
- Phosphoenolpyruvate [cytosol] + D-Fructose [periplasm] -> Pyruvate [cytosol] + D-Fructose 1-phosphate [cytosol]. D-fructose transport via PEP:Pyr PTS (periplasm), encoded by UMNK88_2712 and UMNK88_2714 and UMNK88_3017 and UMNK88_3018.
- H+ [periplasm] + L-Fucose [periplasm] <-> H+ [cytosol] + L-Fucose [cytosol]. L-fucose transport via proton symport (periplasm), encoded by UMNK88_3486.
- Fumarate [periplasm] + 2 H+ [periplasm] -> Fumarate [cytosol] + 2 H+ [cytosol]. Fumarate transport via proton symport (2 H) (periplasm), encoded by UMNK88_4307.
- 3 H+ [periplasm] + Fumarate [periplasm] -> 3 H+ [cytosol] + Fumarate [cytosol]. Fumarate transport via proton symport (3 H) (periplasm), encoded by UMNK88_5076 or UMNK88_4987 or UMNK88_657.
- ATP [cytosol] + H2O [cytosol] + sn-Glycero-3-phosphocholine [periplasm] -> Phosphate [cytosol] + sn-Glycero-3-phosphocholine [cytosol] + ADP [cytosol] + H+ [cytosol]. Sn-glycerol-3-phosphocholine transport via ABC system (periplasm), encoded by UMNK88_4220 and UMNK88_4221 and UMNK88_4218 and UMNK88_4219.
- sn-Glycero-3-phosphoethanolamine [periplasm] + H2O [cytosol] + ATP [cytosol] -> Phosphate [cytosol] + H+ [cytosol] + sn-Glycero-3-phosphoethanolamine [cytosol] + ADP [cytosol]. Sn-glycerol-3-phosphoethanolamine transport via ABC system (periplasm), encoded by UMNK88_4220 and UMNK88_4221 and UMNK88_4218 and UMNK88_4219.
- H2O [cytosol] + Glycerophosphoglycerol [periplasm] + ATP [cytosol] -> Phosphate [cytosol] + Glycerophosphoglycerol [cytosol] + ADP [cytosol] + H+ [cytosol]. Sn-glycerol-3-phosphoglycerol transport via ABC system (periplasm), encoded by UMNK88_4220 and UMNK88_4221 and UMNK88_4218 and UMNK88_4219.
- ATP [cytosol] + H2O [cytosol] + sn-Glycero-3-phospho-1-inositol [periplasm] -> ADP [cytosol] + sn-Glycero-3-phospho-1-inositol [cytosol] + Phosphate [cytosol] + H+ [cytosol]. Sn-glycerol-3-phosphoethanolamine transport via ABC system (periplasm), encoded by UMNK88_4220 and UMNK88_4221 and UMNK88_4218 and UMNK88_4219.
- H2O [cytosol] + Glycerophosphoserine [periplasm] + ATP [cytosol] -> H+ [cytosol] + Phosphate [cytosol] + Glycerophosphoserine [cytosol] + ADP [cytosol]. Sn-glycerol-3-phosphoserine transport via ABC system (periplasm), encoded by UMNK88_4220 and UMNK88_4221 and UMNK88_4218 and UMNK88_4219.
- 2 Phosphate [cytosol] + D-Glucose 6-phosphate [periplasm] -> 2 Phosphate [periplasm] + D-Glucose 6-phosphate [cytosol]. Glucose-6-phosphate transport via phosphate antiport (periplasm), encoded by UMNK88_4475.
- H+ [periplasm] + L-Galactonate [periplasm] -> L-Galactonate [cytosol] + H+ [cytosol]. L-galactonate transport via proton symport (periplasm), encoded by UMNK88_5271.
- H+ [periplasm] + D-Galactonate [periplasm] -> H+ [cytosol] + D-Galactonate [cytosol]. D-galactonate transport via proton symport (periplasm), encoded by UMNK88_4500.
- H+ [periplasm] + D-Galactarate [periplasm] <-> H+ [cytosol] + D-Galactarate [cytosol]. D-galactarte transport via proton symport, reversible (periplasm), encoded by UMNK88_3472 or UMNK88_3883.
- D-Galacturonate [periplasm] + H+ [periplasm] <-> H+ [cytosol] + D-Galacturonate [cytosol]. D-galacturonate transport via proton symport, reversible (periplasm), encoded by UMNK88_3849.
- D-Galactose [periplasm] + H2O [cytosol] + ATP [cytosol] -> Phosphate [cytosol] + H+ [cytosol] + D-Galactose [cytosol] + ADP [cytosol]. D-galactose transport via ABC system (periplasm) (EC 3.6.3.17), encoded by (UMNK88_2694 and UMNK88_2695 and UMNK88_2693) or (UMNK88_5177 and UMNK88_5174 and UMNK88_5175 and UMNK88_5176).
- 2 Phosphate [cytosol] + D-Glucosamine 6-phosphate [periplasm] -> 2 Phosphate [periplasm] + D-Glucosamine 6-phosphate [cytosol]. D-Glucosamine 6-phosphate transport via phosphate antiport (periplasm), encoded by UMNK88_4475.
- D-Glucosamine [periplasm] + Phosphoenolpyruvate [cytosol] -> D-Glucosamine 6-phosphate [cytosol] + Pyruvate [cytosol]. D-glucosamine transport via PEP:Pyr PTS (periplasm), encoded by UMNK88_2287 and UMNK88_2288 and UMNK88_2289 and UMNK88_3017 and UMNK88_3018.
- D-Gluconate [periplasm] + H+ [periplasm] <-> D-Gluconate [cytosol] + H+ [cytosol]. D-gluconate transport via proton symport, reversible (periplasm), encoded by UMNK88_5241 or UMNK88_4205 or UMNK88_4183.
- H+ [periplasm] + D-Glucarate [periplasm] <-> H+ [cytosol] + D-Glucarate [cytosol]. D-glucarate transport via proton symport, reversible (periplasm), encoded by UMNK88_3883 or UMNK88_3472.
- D-Glucuronate [periplasm] + H+ [periplasm] <-> D-Glucuronate [cytosol] + H+ [cytosol]. D-glucuronate transport via proton symport, reversible (periplasm), encoded by UMNK88_4747 or UMNK88_3849.
- ATP [cytosol] + D-Glucose [periplasm] + H2O [cytosol] -> D-Glucose [cytosol] + Phosphate [cytosol] + H+ [cytosol] + ADP [cytosol]. D-glucose transport via ABC system (periplasm) (EC 3.6.3.17), encoded by UMNK88_2694 and UMNK88_2695 and UMNK88_2693.
- D-Glucose [periplasm] + Phosphoenolpyruvate [cytosol] -> D-Glucose 6-phosphate [cytosol] + Pyruvate [cytosol]. D-glucose transport via PEP:Pyr PTS (periplasm), encoded by (UMNK88_3019 and UMNK88_2080 and UMNK88_3017 and UMNK88_3018) or (UMNK88_3019 and UMNK88_1371 and UMNK88_3017 and UMNK88_3018) or (UMNK88_2287 and UMNK88_2288 and UMNK88_2289 and UMNK88_3017 and UMNK88_3018).
- H+ [periplasm] + D-Glucose [periplasm] -> D-Glucose [cytosol] + H+ [cytosol]. D-glucose transport in via proton symport (periplasm), encoded by UMNK88_3639.
- ATP [cytosol] + H2O [cytosol] + L-Glutamine [periplasm] -> Phosphate [cytosol] + L-Glutamine [cytosol] + H+ [cytosol] + ADP [cytosol]. L-glutamine transport via ABC system (periplasm) (EC 3.6.3.21), encoded by UMNK88_851 and UMNK88_850 and UMNK88_849.
- H2O [cytosol] + L-Glutamate [periplasm] + ATP [cytosol] -> H+ [cytosol] + L-Glutamate [cytosol] + Phosphate [cytosol] + ADP [cytosol]. L-glutamate transport via ABC system (periplasm) (EC 3.6.3.21), encoded by UMNK88_692 and UMNK88_691 and UMNK88_690 and UMNK88_689.
- 4-Aminobutanoate [cytosol] + L-Glutamate [periplasm] <-> 4-Aminobutanoate [periplasm] + L-Glutamate [cytosol]. 4-aminobutyrate/glutamate antiport (periplasm), encoded by UMNK88_1897.
- H+ [periplasm] + 4-Aminobutanoate [periplasm] -> 4-Aminobutanoate [cytosol] + H+ [cytosol]. 4-aminobutyrate transport in via proton symport (periplasm), encoded by UMNK88_3332.
- H+ [periplasm] + L-Glutamate [periplasm] <-> L-Glutamate [cytosol] + H+ [cytosol]. L-glutamate transport via proton symport, reversible (periplasm), encoded by UMNK88_4939.
- L-Glutamate [periplasm] + Sodium [periplasm] -> Sodium [cytosol] + L-Glutamate [cytosol]. Na+/glutamate symport (periplasm), encoded by UMNK88_4458.
- D-Glyceraldehyde [periplasm] <-> D-Glyceraldehyde [cytosol]. Glyceraldehyde facilitated diffusion (periplasm), encoded by UMNK88_4764.
- H2O [cytosol] + Glycine betaine [periplasm] + ATP [cytosol] -> Phosphate [cytosol] + ADP [cytosol] + H+ [cytosol] + Glycine betaine [cytosol]. Glycine betaine transport via ABC system (periplasm), encoded by UMNK88_2671 and UMNK88_2672 and UMNK88_2673 and UMNK88_2674.
- H+ [periplasm] + Glycine betaine [periplasm] -> Glycine betaine [cytosol] + H+ [cytosol]. Glycine betaine transport via proton symport (periplasm), encoded by yeaV or UMNK88_4975.
- H2O [cytosol] + ATP [cytosol] + Glycerol 2-phosphate [periplasm] -> ADP [cytosol] + Phosphate [cytosol] + H+ [cytosol] + Glycerol 2-phosphate [cytosol]. Sn-Glycerol 2-phosphate transport via ABC system (periplasm), encoded by UMNK88_4220 and UMNK88_4221 and UMNK88_4218 and UMNK88_4219.
- H2O [cytosol] + ATP [cytosol] + Glycerol 3-phosphate [periplasm] -> Phosphate [cytosol] + ADP [cytosol] + Glycerol 3-phosphate [cytosol] + H+ [cytosol]. Sn-Glycerol 3-phosphate transport via ABC system (periplasm) (EC 3.6.3.20), encoded by UMNK88_4220 and UMNK88_4221 and UMNK88_4218 and UMNK88_4219.
- Phosphate [cytosol] + Glycerol 3-phosphate [periplasm] -> Phosphate [periplasm] + Glycerol 3-phosphate [cytosol]. Glycerol-3-phosphate : phosphate antiporter (periplasm), encoded by UMNK88_2789.
- (R)-Glycerate [periplasm] + H+ [periplasm] <-> (R)-Glycerate [cytosol] + H+ [cytosol]. D-glycerate transport via proton symport, reversible (periplasm), encoded by UMNK88_3472 or UMNK88_3883.
- H+ [periplasm] + Glycolate [periplasm] <-> Glycolate [cytosol] + H+ [cytosol]. Glycolate transport via proton symport, reversible (periplasm), encoded by UMNK88_3724.
- Sodium [periplasm] + Glycolate [periplasm] -> Glycolate [cytosol] + Sodium [cytosol]. Glycolate transport via sodium symport (periplasm), encoded by UMNK88_4927.
- Glycerol [cytosol] <-> Glycerol [periplasm]. Glycerol transport via channel (periplasm), encoded by UMNK88_4764 (can also be spontaneous).
- H+ [periplasm] + Glycine [periplasm] -> Glycine [cytosol] + H+ [cytosol]. Glycine transport in via proton symport (periplasm), encoded by UMNK88_5155 or yeaV.
- Glycine [periplasm] + H+ [periplasm] <-> H+ [cytosol] + Glycine [cytosol]. GLYt2rpp, no gene assigned.
- Glycine [periplasm] + Sodium [periplasm] -> Sodium [cytosol] + Glycine [cytosol]. Glycine transport in via sodium symport (periplasm), encoded by UMNK88_6.
- H+ [periplasm] + Guanosine [periplasm] -> Guanosine [cytosol] + H+ [cytosol]. Guanosine transport in via proton symport (periplasm), encoded by UMNK88_3663.
- H+ [periplasm] + Guanine [periplasm] -> H+ [cytosol] + Guanine [cytosol]. Guanine transport in via proton symport (periplasm), encoded by UMNK88_4459.
- Guanine [periplasm] <-> Guanine [cytosol]. Guanine transport via diffusion (periplasm), no gene assigned.
- H2O [periplasm] <-> H2O [cytosol]. H2O transport via diffusion (periplasm), encoded by UMNK88_971 (can also be spontaneous).
- Hydrogen sulfide [cytosol] -> Hydrogen sulfide [periplasm]. H2s transport (periplasm), spontaneous (no gene).
- H2 [periplasm] <-> H2 [cytosol]. Hydrogen transport diffusion (periplasm), spontaneous (no gene).
- H+ [periplasm] + 3-hydroxycinnamic acid [periplasm] <-> 3-hydroxycinnamic acid [cytosol] + H+ [cytosol]. 3-hydroxycinnamic acid transport via proton symport, reversible (periplasm), encoded by UMNK88_403.
- H+ [periplasm] + Hexanoate (n-C6:0) [periplasm] <-> H+ [cytosol] + Hexanoate (n-C6:0) [cytosol]. Hexanoate transport via proton symport, reversible (periplasm), encoded by UMNK88_2772.
- ATP [cytosol] + L-Histidine [periplasm] + H2O [cytosol] -> ADP [cytosol] + Phosphate [cytosol] + H+ [cytosol] + L-Histidine [cytosol]. L-histidine transport via ABC system (periplasm) (EC 3.6.3.21), encoded by UMNK88_2860 and UMNK88_2858 and UMNK88_2857 and UMNK88_2859.
- H+ [periplasm] + L-Histidine [periplasm] <-> H+ [cytosol] + L-Histidine [cytosol]. L-histidine reversible transport via proton symport (periplasm), encoded by UMNK88_110.
- L-Homoserine [cytosol] + H+ [periplasm] -> H+ [cytosol] + L-Homoserine [periplasm]. L-homoserineserine efflux via proton symport, encoded by UMNK88_853 or UMNK88_4637.
- 3-(3-hydroxy-phenyl)propionate [periplasm] + H+ [periplasm] <-> H+ [cytosol] + 3-(3-hydroxy-phenyl)propionate [cytosol]. 3-(3-hydroxyphenyl)propionate transport via proton symport, reversible (periplasm), encoded by UMNK88_403.
- Hypoxanthine [periplasm] <-> Hypoxanthine [cytosol]. Hypoxanthine transport (periplasm), no gene assigned.
- L-Isoleucine [periplasm] + H2O [cytosol] + ATP [cytosol] -> Phosphate [cytosol] + ADP [cytosol] + H+ [cytosol] + L-Isoleucine [cytosol]. L-isoleucine transport via ABC system (periplasm), encoded by UMNK88_4223 and UMNK88_4224 and UMNK88_4226 and UMNK88_4230 and UMNK88_4225.
- H+ [periplasm] + L-Isoleucine [periplasm] <-> L-Isoleucine [cytosol] + H+ [cytosol]. L-isoleucine reversible transport via proton symport (periplasm), encoded by UMNK88_451.
- H+ [periplasm] + Indole [periplasm] <-> H+ [cytosol] + Indole [cytosol]. Indole transport via proton symport, reversible (periplasm), encoded by UMNK88_3921.
- Sodium [periplasm] + myo-Inositol [periplasm] -> Sodium [cytosol] + myo-Inositol [cytosol]. Na+/myo-inositol symporter (periplasm), encoded by UMNK88_4489.
- H+ [periplasm] + Inosine [periplasm] -> Inosine [cytosol] + H+ [cytosol]. Inosine transport in via proton symport (periplasm), encoded by UMNK88_3663.
- H+ [periplasm] + Inosine [periplasm] <-> H+ [cytosol] + Inosine [cytosol]. INSt2rpp, encoded by UMNK88_3007.
- H2O [cytosol] + Isethionic acid [periplasm] + ATP [cytosol] -> ADP [cytosol] + Phosphate [cytosol] + H+ [cytosol] + Isethionic acid [cytosol]. Isethionate transport via ABC system (periplasm), encoded by (UMNK88_415 and UMNK88_416 and UMNK88_417) or (UMNK88_1091 and UMNK88_1088 and UMNK88_1089).

Subsystem: Transport, Inner Membrane